NT5048 (franciscozorrilla/melanie_screen_GEMs): Valine, leucine, and isoleucine metabolism
Organism: an organism or community that the file does not name
16 reactions and 16 genes.
The model file names no subsystems; reactions are grouped by the subsystem or pathway that their identifiers have in BiGG, VMH, KEGG or MetaCyc, so a group may be only a fragment of its pathway.

1. Acetolactate synthase (ACLS), EC 2.2.1.6
   H+ + 2 Pyruvate -> (S)-2-Acetolactate + CO2  (cytosol)
   Genes: NZ_CP070062_1_2995 or NZ_CP070062_1_2996 or NZ_CP070062_1_3113 or NZ_CP070062_1_742 or (NZ_CP070062_1_2995 and NZ_CP070062_1_2996) or (NZ_CP070062_1_3113 and NZ_CP070062_1_742)

2. Ketol-acid reductoisomerase (2,3-dihydroxy-3-methylbutanoate) (KARA1), EC 1.1.1.86
   (R)-2,3-Dihydroxy-3-methylbutanoate + NADP+ <-> (S)-2-Acetolactate + H+ + NADPH  (cytosol)
   Genes: NZ_CP070062_1_3114

3. Dihydroxy-acid dehydratase (2,3-dihydroxy-3-methylbutanoate) (DHAD1), EC 4.2.1.9
   (R)-2,3-Dihydroxy-3-methylbutanoate -> 3-Methyl-2-oxobutanoate + H2O  (cytosol)
   Genes: NZ_CP070062_1_1640 or NZ_CP070062_1_743

4. 2-isopropylmalate synthase (IPPS), EC 2.3.3.13
   3-Methyl-2-oxobutanoate + Acetyl-CoA + H2O -> 3-Carboxy-3-hydroxy-4-methylpentanoate + CoA + H+  (cytosol)
   Genes: NZ_CP070062_1_1 or NZ_CP070062_1_3174

5. 2-isopropylmalate hydratase (IPPMIb), EC 4.2.1.33
   2-Isopropylmaleate + H2O <-> 3-Carboxy-3-hydroxy-4-methylpentanoate  (cytosol)
   Genes: (NZ_CP070062_1_1767 and NZ_CP070062_1_1768) or (NZ_CP070062_1_1768 and NZ_CP070062_1_1769) or (NZ_CP070062_1_1768 and NZ_CP070062_1_1770) or (NZ_CP070062_1_1769 and NZ_CP070062_1_1770)

6. Valine transaminase (VALTA), EC 2.6.1.6
   2-Oxoglutarate + L-Valine <-> 3-Methyl-2-oxobutanoate + L-Glutamate  (cytosol)
   Genes: NZ_CP070062_1_2997

7. Isoleucine transaminase (ILETA), EC 2.6.1.42
   2-Oxoglutarate + L-Isoleucine <-> (S)-3-Methyl-2-oxopentanoate + L-Glutamate  (cytosol)
   Genes: NZ_CP070062_1_2997

8. Leucine transaminase (LEUTA), EC 2.6.1.67
   2-Oxoglutarate + L-Leucine <-> 4-Methyl-2-oxopentanoate + L-Glutamate  (cytosol)
   Genes: NZ_CP070062_1_2997

9. L leucine dehydrogenase (LLEUDr), EC 1.4.1.9
   H2O + L-Leucine + NAD+ <-> 4-Methyl-2-oxopentanoate + H+ + NADH + Ammonium  (cytosol)

10. 3-isopropylmalate dehydrogenase (IPMD), EC 1.1.1.85
   3-Carboxy-2-hydroxy-4-methylpentanoate + NAD+ -> 3-Carboxy-4-methyl-2-oxopentanoate + H+ + NADH  (cytosol)
   Genes: NZ_CP070062_1_744

11. 2-Oxo-4-methyl-3-carboxypentanoate decarboxylation (OMCDC), EC 1.1.1.85
   3-Carboxy-4-methyl-2-oxopentanoate + H+ -> 4-Methyl-2-oxopentanoate + CO2  (cytosol)
   Genes: NZ_CP070062_1_744 (can also be spontaneous)

12. 3-isopropylmalate dehydratase (IPPMIa), EC 4.2.1.33
   3-Carboxy-2-hydroxy-4-methylpentanoate <-> 2-Isopropylmaleate + H2O  (cytosol)
   Genes: (NZ_CP070062_1_1767 and NZ_CP070062_1_1768) or (NZ_CP070062_1_1768 and NZ_CP070062_1_1769) or (NZ_CP070062_1_1768 and NZ_CP070062_1_1770) or (NZ_CP070062_1_1769 and NZ_CP070062_1_1770)

13. L-threonine deaminase (THRD_L), EC 4.3.1.19
   L-Threonine -> 2-Oxobutanoate + Ammonium  (cytosol)
   Genes: NZ_CP070062_1_140

14. 2-aceto-2-hydroxybutanoate synthase (ACHBS), EC 2.2.1.6
   2-Oxobutanoate + H+ + Pyruvate -> (S)-2-Aceto-2-hydroxybutanoate + CO2  (cytosol)
   Genes: NZ_CP070062_1_2995 or NZ_CP070062_1_2996 or NZ_CP070062_1_3113 or NZ_CP070062_1_742 or (NZ_CP070062_1_2995 and NZ_CP070062_1_2996) or (NZ_CP070062_1_3113 and NZ_CP070062_1_742)

15. Ketol-acid reductoisomerase (2-Acetolactate) (KARA2), EC 1.1.1.86
   (S)-2-Aceto-2-hydroxybutanoate + H+ + NADPH <-> (R)-2,3-Dihydroxy-3-methylpentanoate + NADP+  (cytosol)
   Genes: NZ_CP070062_1_3114

16. Dihydroxy-acid dehydratase (2,3-dihydroxy-3-methylpentanoate) (DHAD2), EC 4.2.1.9
   (R)-2,3-Dihydroxy-3-methylpentanoate -> (S)-3-Methyl-2-oxopentanoate + H2O  (cytosol)
   Genes: NZ_CP070062_1_1640 or NZ_CP070062_1_743